One subsystem of iCN718 strain model 1096995.4, a genome-scale metabolic model of Acinetobacter baumannii strain 1096995.4: 20 reactions and 36 genes.

1. Aspartate kinase, EC 2.7.2.4
   L-Aspartate + ATP C10H12N5O13P3 -> 4-Phospho-L-aspartate + ADP C10H12N5O10P2  (cytosol)
   Genes: ABAYE2596

2. Aspartate-semialdehyde dehydrogenase, EC 1.2.1.11
   4-Phospho-L-aspartate + H+ + Nicotinamide adenine dinucleotide phosphate - reduced -> L-Aspartate 4-semialdehyde + Nicotinamide adenine dinucleotide phosphate + Phosphate  (cytosol)
   Genes: ABAYE3348

3. Homoserine kinase, EC 2.7.1.39
   ATP C10H12N5O13P3 + L-Homoserine -> ADP C10H12N5O10P2 + H+ + O-Phospho-L-homoserine  (cytosol)
   Genes: ABAYE0244

4. Threonine synthase, EC 4.2.3.1
   H2O + O-Phospho-L-homoserine -> Phosphate + L-Threonine  (cytosol)
   Genes: ABAYE3531

5. L-threonine deaminase, EC 4.3.1.19
   L-Threonine -> 2-Oxobutanoate + Ammonium  (cytosol)
   Genes: ABAYE0691 or ABAYE1083 or ABAYE1649

6. Threonyl-tRNA synthetase, EC 6.1.1.3
   ATP C10H12N5O13P3 + L-Threonine + TRNA(Thr) -> AMP C10H12N5O7P + Diphosphate + L-Threonyl-tRNA(Thr)  (cytosol)
   Genes: ABAYE3169

7. Phosphoglycerate dehydrogenase, EC 1.1.1.95
   3-Phospho-D-glycerate + Nicotinamide adenine dinucleotide -> 3-Phosphohydroxypyruvate + H+ + Nicotinamide adenine dinucleotide - reduced  (cytosol)
   Genes: ABAYE0332

8. Phosphoserine transaminase, EC 2.6.1.52
   3-Phosphohydroxypyruvate + L-Glutamate -> 2-Oxoglutarate + O-Phospho-L-serine  (cytosol)
   Genes: ABAYE0877

9. DABAAT, EC 2.6.1.76
   L-2,4-Diaminobutanoate + 2-Oxoglutarate + 2 H+ -> L-Aspartate 4-semialdehyde + L-Glutamate  (cytosol)
   Genes: ABAYE1026

10. Phosphoserine phosphatase (L-serine), EC 3.1.3.3
   H2O + O-Phospho-L-serine -> Phosphate + L-Serine  (cytosol)
   Genes: ABAYE0098

11. L-serine deaminase, EC 4.3.1.15, 4.3.1.17, 4.3.1.19
   L-Serine <-> Ammonium + Pyruvate  (cytosol)
   Genes: ABAYE2377 or (ABAYE0691 or ABAYE1083 or ABAYE1649)

12. D-serine deaminase, EC 4.3.1.18
   D-Serine <-> Ammonium + Pyruvate  (cytosol)
   Genes: ABAYE2819

13. Seryl-tRNA synthetase, EC 6.1.1.11
   ATP C10H12N5O13P3 + L-Serine + TRNA(Ser) -> AMP C10H12N5O7P + Diphosphate + L-Seryl-tRNA(Ser)  (cytosol)
   Genes: ABAYE0757

14. Glycine hydroxymethyltransferase, reversible, EC 2.1.2.1
   L-Serine + 5,6,7,8-Tetrahydrofolate <-> Glycine + H2O + 5,10-Methylenetetrahydrofolate  (cytosol)
   Genes: ABAYE2577 or ABAYE2646

15. Glycyl-tRNA synthetase, EC 6.1.1.14
   ATP C10H12N5O13P3 + Glycine + TRNA(Gly) -> AMP C10H12N5O7P + Glycyl-tRNA(Gly) + Diphosphate  (cytosol)
   Genes: ABAYE0367 and ABAYE0368

16. Dihydrolipoamide dehydrogenase
   Dihydrolipoyl carrier protein LarG + Nicotinamide adenine dinucleotide -> H+ + Lipoyl carrier protein LarG + Nicotinamide adenine dinucleotide - reduced  (cytosol)
   Genes: ABAYE0505 or ABAYE0782 or ABAYE1945

17. Betaine-aldehyde dehydrogenase, EC 1.2.1.8
   Betaine aldehyde + H2O + Nicotinamide adenine dinucleotide -> Glycine betaine + 2 H+ + Nicotinamide adenine dinucleotide - reduced  (cytosol)
   Genes: ABAYE1066 or ABAYE2867

18. BEF
   Betaine aldehyde + Flavin adenine dinucleotide oxidized + H2O -> Flavin adenine dinucleotide reduced + Glycine betaine + 2 H+  (cytosol)
   Genes: ABAYE2868

19. CAOPT
   Aminoacetone + O2 <-> Hydrogen peroxide + Methylglyoxal + Ammonia  (cytosol)
   Genes: tynA

20. Aldose reductase (methylglyoxal), EC 1.1.1, 1.1.1.-
   H+ + Methylglyoxal + Nicotinamide adenine dinucleotide phosphate - reduced -> Acetol cytosol + Nicotinamide adenine dinucleotide phosphate  (cytosol)
   Genes: ABAYE0043 or ABAYE0109 or ABAYE0479 or ABAYE1356 or ABAYE2589 or ABAYE2607 or ABAYE2613 or ABAYE2845 or ABAYE3187 or ABAYE3378

Subsystem: Glycine, serine and threonine metabolism